AGORA2 Klebsiella oxytoca 10 5245: Pentose and glucuronate interconversions
Organism: Klebsiella oxytoca 10 5245
17 reactions and 22 genes.
Reactions are grouped by the subsystem they have in other AGORA2 strains.

1. arabinose-5-phosphate isomerase, EC 5.3.1.13
   D-ribulose 5-phosphate(2-) <=> D-Arabinose 5-phosphate  (cytoplasm)
   Genes: HMPREF9689_RS06930
   MetaNetX MNXR300

2. D-arabitol dehydrogenase, EC 1.1.1.11
   D-Arabitol + NAD+ <=> H+ + NADH + D-xylulose  (cytoplasm)
   Genes: HMPREF9689_RS13470
   MetaNetX MNXR81453

3. xylose isomerase, EC 5.3.1.5
   aldehydo-D-xylose <=> D-xylulose  (cytoplasm)
   Genes: HMPREF9689_RS05285
   MetaNetX MNXR93714

4. altronate hydrolase, EC 4.2.1.7
   D-Altronate => 2-Dehydro-3-deoxy-D-gluconate + H2O  (cytoplasm)
   Genes: HMPREF9689_RS07380
   MetaNetX MNXR686

5. 2-dehydro-3-deoxygluconokinase, EC 2.7.1.178, 2.7.1.45
   2-Dehydro-3-deoxy-D-gluconate + ATP => 2-Dehydro-3-deoxy-D-gluconate 6-phosphate + ADP + H+  (cytoplasm)
   Genes: HMPREF9689_RS05545

6. L-arabinose isomerase, EC 5.3.1.4
   L-arabinose <=> L-Ribulose  (cytoplasm)
   Genes: HMPREF9689_RS26835
   MetaNetX MNXR5440

7. glucuronate isomerase (D-glucuronate), EC 5.3.1.12
   D-glucuronate <=> D-Fructuronate  (cytoplasm)
   Genes: HMPREF9689_RS07375
   MetaNetX MNXR2849

8. Mannonate oxidoreductase, EC 1.1.1.57
   D-Mannonate + NAD+ <=> D-Fructuronate + H+ + NADH  (cytoplasm)
   Genes: HMPREF9689_RS25735 or HMPREF9689_RS16635 or HMPREF9689_RS13070
   MetaNetX MNXR3421

9. glucuronate isomerase (D-galacturonate), EC 5.3.1.12
   D-Galacturonate <=> D-Tagaturonate  (cytoplasm)
   Genes: HMPREF9689_RS07375
   MetaNetX MNXR84894

10. tagaturonate reductase, EC 1.1.1.58
   D-Altronate + NAD+ <=> H+ + NADH + D-Tagaturonate  (cytoplasm)
   Genes: HMPREF9689_RS16985 or HMPREF9689_RS27510
   MetaNetX MNXR4977

11. 3-keto-L-gulonate 6-phosphate decarboxylase, EC 4.1.1.85
   3-keto-L-gulonate-6-phosphate + H+ => CO2 + L-Xylulose 5-phosphate  (cytoplasm)
   Genes: HMPREF9689_RS01860
   MetaNetX MNXR3177

12. L-ribulose-5-phosphate 3-epimerase
   L-Ribulose 5-phosphate <=> L-Xylulose 5-phosphate  (cytoplasm)
   Genes: 883120.3.3936_38.peg or 883120.3.4532_38.peg
   MetaNetX MNXR5347

13. Lacaldehyde reductase (R-propane-1,2-diol forming), NADPH, EC 1.1.1.21
   H+ + (R)-lactaldehyde + NADPH <=> (R)-propane-1,2-diol + NADP+  (cytoplasm)
   Genes: HMPREF9689_RS09500
   MetaNetX MNXR15079

14. D-mannonate hydrolyase, EC 4.2.1.8
   D-Mannonate => 2-Dehydro-3-deoxy-D-gluconate + H2O  (cytoplasm)
   Genes: HMPREF9689_RS25730 or HMPREF9689_RS06865
   MetaNetX MNXR3617

15. L-ribulose-phosphate 4-epimerase, EC 5.1.3.4
   L-Ribulose 5-phosphate <=> D-xylulose 5-phosphate(2-)  (cytoplasm)
   Genes: HMPREF9689_RS26840 or HMPREF9689_RS23055
   MetaNetX MNXR4588

16. ribitol dehydrogenase, EC 1.1.1.56
   NAD+ + D-ribitol <=> H+ + NADH + D-ribulose  (cytoplasm)
   Genes: HMPREF9689_RS13455
   MetaNetX MNXR84101

17. Rhamnulokinase, EC 2.7.1.5
   ATP + L-xylulose <=> ADP + H+ + L-Xylulose 1-phosphate  (cytoplasm)
   Genes: HMPREF9689_RS03835
   MetaNetX MNXR73818